Cysteine and methionine metabolism in Shewanella sp. (strain W3-18-1)
Subsystem of Path2Models BMID000000140728, a genome-scale metabolic model of Shewanella sp. (strain W3-18-1). It holds 45 reactions and 52 genes.
The model assigns no subsystems; reactions are grouped by the KEGG pathway of their KEGG reaction, so a group may be only a fragment of its pathway. Arrows are two-way because the pipeline did not curate directions.

reaction | equation | compartment | EC | gene rule | PMID
ATP:L-aspartate 4-phosphotransferase | ATP + L-aspartate(1-) <-> 4-phosphonato-L-aspartic acid(2-) + ADP | intracellular | 2.7.2.4 | Sputw3181_1268 or Sputw3181_1277 or Sputw3181_3491 or Sputw3181_3553 or MetaCyc_GCOY_1299_MONOMER or MetaCyc_GCOY_1316_MONOMER or MetaCyc_GCOY_3596_MONOMER or MetaCyc_GCOY_3658_MONOMER | -
L-Aspartate-4-semialdehyde:NADP+ oxidoreductase (phosphorylating) | H(+) + 4-phosphonato-L-aspartic acid(2-) + NADPH <-> L-aspartate 4-semialdehyde + NADP(+) + phosphate | intracellular | 1.2.1.11 | Sputw3181_1565 or MetaCyc_GCOY_1622_MONOMER | -
L-Homoserine:NAD+ oxidoreductase | H(+) + NADH(2-) + L-aspartate 4-semialdehyde <-> L-homoserine zwitterion + NAD(+) | intracellular | 1.1.1.3 | Sputw3181_1277 or Sputw3181_3553 | -
L-homoserine:NADP+ oxidoreductase | H(+) + L-aspartate 4-semialdehyde + NADPH <-> L-homoserine zwitterion + NADP(+) | intracellular | 1.1.1.3 | Sputw3181_1277 or Sputw3181_3553 or MetaCyc_GCOY_3658_MONOMER | -
Succinyl-CoA:L-homoserine O-succinyltransferase | CoA + O-succinyl-L-homoserinate(1-) <-> L-homoserine zwitterion + succinyl-CoA(5-) | intracellular | 2.3.1.46 | Sputw3181_2706 | -
Acetyl-CoA:L-homoserine O-acetyltransferase | CoA + O-acetyl-L-homoserine zwitterion <-> acetyl-CoA(4-) + L-homoserine zwitterion | intracellular | 2.3.1.31 | - | -
acetyl-CoA:L-serine O-acetyltransferase | CoA + O-acetyl-L-serine zwitterion <-> acetyl-CoA(4-) + L-serine | intracellular | 2.3.1.30 | Sputw3181_1860 or MetaCyc_GCOY_1923_MONOMER | -
L-Serine hydro-lyase | 2-aminoacrylic acid + H2O <-> L-serine | intracellular | 4.3.1.17 | Sputw3181_1837 | -
L-serine hydro-lyase (adding homocysteine; L-cystathionine-forming) | H2O + L-cystathionine dizwitterion <-> homocysteine zwitterion + L-serine | intracellular | 4.2.1.22 | MetaCyc_GCOY_1696_MONOMER | -
5-Methyltetrahydrofolate:L-homocysteine S-methyltransferase | L-methionine zwitterion + (6S)-5,6,7,8-tetrahydrofolate <-> homocysteine zwitterion + 5-methyltetrahydrofolate(2-) | intracellular | 2.1.1.13, 2.1.1.14 | Sputw3181_0982 or Sputw3181_0771 or Sputw3181_1250 or MetaCyc_GCOY_1002_MONOMER | -
L-cystathionine L-homocysteine-lyase (deaminating; pyruvate-forming) | H2O + L-cystathionine dizwitterion <-> homocysteine zwitterion + NH4(+) + pyruvate | intracellular | 4.4.1.8 | Sputw3181_2289 or MetaCyc_GCOY_2367_MONOMER | -
5-Methyltetrahydropteroyltri-L-glutamate:L-homocysteine S-methyltransferase | homocysteine zwitterion + 5-methyltetrahydropteroyltri-L-glutamate(4-) <-> tetrahydropteroyltri-L-glutamate(4-) + L-methionine zwitterion | intracellular | 2.1.1.14 | Sputw3181_0771 or Sputw3181_1250 or Sputw3181_0982 or MetaCyc_GCOY_791_MONOMER or MetaCyc_GCOY_1281_MONOMER | -
R07396 | 4-methylthio-2-oxobutanoate + L-glutamate <-> 2-oxoglutarate + L-methionine zwitterion | intracellular | 2.6.1.2, 2.6.1.42, 2.6.1.5, 2.6.1.57, 2.6.1.6, 2.6.1.73 | Sputw3181_2060 | -
L-cysteate:2-oxoglutarate aminotransferase | 2-oxoglutarate + L-cysteate(1-) <-> 3-sulfonatopyruvate(2-) + L-glutamate | intracellular | 2.6.1.1 | Sputw3181_1967 | -
3-sulfino-L-alanine:2-oxoglutarate aminotransferase | 2-oxoglutarate + 3-sulfino-L-alanine <-> 3-sulfinyl-pyruvate + L-glutamate | intracellular | 2.6.1.-, 2.6.1.1 | Sputw3181_1967 | -
L-Cysteine:2-oxoglutarate aminotransferase | 2-oxoglutarate + L-cysteine zwitterion <-> 3-mercaptopyruvate + L-glutamate | intracellular | 2.6.1.1, 2.6.1.3 | Sputw3181_1967 | -
3-Mercaptopyruvate:cyanide sulfurtransferase | pyruvate + trioxidosulfanidosulfate(1-) <-> 3-mercaptopyruvate + HSO(3)(-) | intracellular | 2.8.1.2 | Sputw3181_3076 | -
L-cysteine:2-oxoglutarate aminotransferase | 2-oxoglutarate + L-cysteine zwitterion <-> 3-mercaptopyruvate + glutamate(1-) | intracellular | 2.6.1.1 | Sputw3181_1967 | -
O-acetyl-L-homoserine acetate-lyase (L-homocysteine forming) | H(+) + thioredoxin + trioxidosulfanidosulfate(1-) + O-acetyl-L-homoserine zwitterion <-> homocysteine zwitterion + thioredoxin disulfide + acetate + HSO(3)(-) | intracellular | 2.5.1.49 | Sputw3181_3554 or Sputw3181_3244 | -
O3-acetyl-L-serine:hydrogen-sulfide 2-amino-2-carboxyethyltransferase | acetate + L-cysteine zwitterion <-> O-acetyl-L-serine zwitterion + hydrogen sulfide | intracellular | 2.5.1.47, 2.5.1.49, 2.5.1.65, 4.2.99.8 | Sputw3181_1639 or Sputw3181_3159 or MetaCyc_GCOY_1696_MONOMER or MetaCyc_GCOY_3263_MONOMER | -
O3-Acetyl-L-serine acetate-lyase (adding hydrogen sulfide) | H(+) + S-sulfo-L-cysteine + acetate <-> trioxidosulfanidosulfate(1-) + O-acetyl-L-serine zwitterion | intracellular | 2.5.1.47, 2.5.1.48 | Sputw3181_3159 or MetaCyc_GCOY_1696_MONOMER or MetaCyc_GCOY_3263_MONOMER | -
O4-succinyl-L-homoserine:hydrogen sulfide S-(3-amino-3-carboxypropyl)transferase | O-succinyl-L-homoserinate(1-) + hydrogen sulfide <-> homocysteine zwitterion + succinate(2-) | intracellular | 2.5.1.-, 2.5.1.48, 4.2.99.9 | Sputw3181_3554 | -
S-(5-deoxy-D-ribos-5-yl)-L-homocysteine homocysteine-lyase [(4S)-4,5-dihydroxypentan-2,3-dione-forming] | homocysteine zwitterion + (S)-4,5-dihydroxypentane-2,3-dione <-> S-(5-deoxy-D-ribos-5-yl)-L-homocysteine zwitterion | intracellular | 4.4.1.21 | Sputw3181_3238 or MetaCyc_GCOY_3342_MONOMER | -
S-Adenosyl-L-homocysteine homocysteinylribohydrolase | adenine + S-(5-deoxy-D-ribos-5-yl)-L-homocysteine zwitterion <-> S-adenosyl-L-homocysteine + H2O | intracellular | 3.2.2.9 | Sputw3181_3030 or MetaCyc_GCOY_3128_MONOMER | -
S-Adenosyl-L-methionine:DNA (cytosine-5-)-methyltransferase | H(+) + a DNA 5-methylcytosine + S-adenosyl-L-homocysteine <-> DNA-Cytosines + S-adenosyl-L-methionine | intracellular | 2.1.1.37 | Sputw3181_2523 | -
S-adenosyl-L-methionine carboxy-lyase [(5-deoxy-5-adenosyl)(3-aminopropyl)methylsulfonium-forming] | H(+) + S-adenosyl-L-methionine <-> CO(2) + S-adenosylmethioninaminium | intracellular | 4.1.1.50 | Sputw3181_2378 or MetaCyc_GCOY_2456_MONOMER | -
S-adenosylmethioninamine:putrescine 3-aminopropyltransferase | H(+) + spermidine(3+) + 5'-S-methyl-5'-thioadenosine <-> putrescine + S-adenosylmethioninaminium | intracellular | 2.5.1.16 | Sputw3181_0855 or MetaCyc_GCOY_875_MONOMER | -
S-adenosylmethioninamine:spermidine 3-aminopropyltransferase | H(+) + 5'-S-methyl-5'-thioadenosine + spermine(4+) <-> spermidine(3+) + S-adenosylmethioninaminium | intracellular | 2.5.1.16, 2.5.1.22 | Sputw3181_0855 or MetaCyc_GCOY_3378_MONOMER | -
ATP:L-methionine S-adenosyltransferase | H2O + ATP + L-methionine zwitterion <-> diphosphate(3-) + S-adenosyl-L-methionine + phosphate | intracellular | 2.5.1.6 | Sputw3181_3302 or MetaCyc_GCOY_3406_MONOMER | -
S-Adenosyl-L-methionine:L-homocysteine S-methyltransferase | H(+) + S-adenosyl-L-homocysteine + L-methionine zwitterion <-> homocysteine zwitterion + S-adenosyl-L-methionine | intracellular | 2.1.1.-, 2.1.1.10 | Sputw3181_0771 or Sputw3181_0982 or Sputw3181_1250 or MetaCyc_GCOY_91_MONOMER | -
O-acetyl-L-homoserine:hydrogen sulfide S-(3-amino-3-carboxypropyl)transferase | O-acetyl-L-homoserine zwitterion + hydrogen sulfide <-> homocysteine zwitterion + acetate | intracellular | 2.5.1.49, 4.2.99.10, 4.2.99.8 | Sputw3181_3244 or Sputw3181_3554 or MetaCyc_GCOY_3348_MONOMER | -
O-Acetyl-L-homoserine succinate-lyase (adding cysteine) | H(+) + acetate + L-cystathionine dizwitterion <-> L-cysteine zwitterion + O-acetyl-L-homoserine zwitterion | intracellular | 2.5.1.48, 2.5.1.49, 4.2.99.9 | Sputw3181_3554 | -
L-Cysteine hydrogen-sulfide-lyase (deaminating; pyruvate-forming) | H2O + L-cysteine zwitterion <-> H(+) + NH4(+) + pyruvate + hydrogen sulfide | intracellular | 4.1.99.1, 4.4.1.1, 4.4.1.8 | Sputw3181_2289 | -
L-methionine methanethiol-lyase (deaminating;2-oxobutanoate-forming) | H2O + L-methionine zwitterion <-> NH4(+) + 2-oxobutanoate + methanethiol | intracellular | 4.4.1.11 | Sputw3181_2594 or Sputw3181_3444 or MetaCyc_GCOY_2689_MONOMER or MetaCyc_GCOY_3549_MONOMER | -
O-Succinyl-L-homoserine succinate-lyase (deaminating; 2-oxobutanoate-forming) | H(+) + H2O + O-succinyl-L-homoserinate(1-) <-> 2 H(+) + NH4(+) + 2-oxobutanoate + succinate(2-) | intracellular | 2.5.1.48, 4.2.99.9 | Sputw3181_3554 or MetaCyc_GCOY_3659_MONOMER | -
L-cystathionine cysteine-lyase (deaminating; 2-oxobutanoate-forming) | H2O + L-cystathionine dizwitterion <-> NH4(+) + 2-oxobutanoate + L-cysteine zwitterion | intracellular | 4.4.1.1 | MetaCyc_GCOY_1696_MONOMER | -
O-Succinyl-L-homoserine succinate-lyase (adding cysteine) | H(+) + succinate(2-) + L-cystathionine dizwitterion <-> L-cysteine zwitterion + O-succinyl-L-homoserinate(1-) | intracellular | 2.5.1.48, 4.2.99.9 | Sputw3181_3554 or MetaCyc_GCOY_3659_MONOMER | -
L-Cystine L-Cysteine-lyase (deaminating) | H2O + L-cystine zwitterion <-> NH4(+) + pyruvate + 3-disulfanyl-L-alanine zwitterion | intracellular | 4.4.1.1, 4.4.1.8 | Sputw3181_2289 | -
L-Methionine:oxygen oxidoreductase (deaminating) | H2O + dioxygen + L-methionine zwitterion <-> NH4(+) + hydrogen peroxide + 4-methylthio-2-oxobutanoate | intracellular | 1.4.3.2 | Sputw3181_2060 | -
1,2-dihydroxy-5-(methylthio)pent-1-en-3-one:oxygen oxidoreductase (formate-forming) | H(+) + 4-methylthio-2-oxobutanoate + formate <-> dioxygen + 1,2-dihydroxy-3-keto-5-methylthiopentene | intracellular | 1.13.11.54 | - | -
2-hydroxy-5-(methylthio)-3-oxopent-1-enyl phosphate phosphohydrolase | H2O + 5-(methylsulfanyl)-2,3-dioxopentyl phosphate(2-) <-> H(+) + 1,2-dihydroxy-3-keto-5-methylthiopentene + phosphate | intracellular | 3.1.3.77, 3.1.3.87 | Sputw3181_4008 or MetaCyc_GCOY_4127_MONOMER | -
Trimethylaminoacetate:L-homosysteine S-methyltransferase | homocysteine zwitterion + betaine <-> N,N-dimethylglycine zwitterion + L-methionine zwitterion | intracellular | 2.1.1.5 | Sputw3181_0771 or Sputw3181_0982 or Sputw3181_1250 | -
Methylthioadenosine methylthioribohydrolase | adenine + 5-S-methyl-5-thio-alpha-D-ribofuranose <-> 5'-S-methyl-5'-thioadenosine + H2O | intracellular | 3.2.2.16, 3.2.2.9 | Sputw3181_3030 | -
S-methyl-5-thio-D-ribulose-1-phosphate hydro-lyase | H2O + 5-(methylsulfanyl)-2,3-dioxopentyl phosphate(2-) <-> S-methyl-5-thio-D-ribulose 1-phosphate(2-) | intracellular | 4.2.1.109 | MetaCyc_GCOY_4127_MONOMER | -
5-Methylthio-5-deoxy-D-ribose-1-phosphate ketol-isomerase | S-methyl-5-thio-alpha-D-ribose 1-phosphate(2-) <-> S-methyl-5-thio-D-ribulose 1-phosphate(2-) | intracellular | 5.3.1.23 | - | -

Genes: Sputw3181_1268, Sputw3181_1277, Sputw3181_3491, Sputw3181_3553, MetaCyc_GCOY_1299_MONOMER, MetaCyc_GCOY_1316_MONOMER, MetaCyc_GCOY_3596_MONOMER, MetaCyc_GCOY_3658_MONOMER, Sputw3181_1565, MetaCyc_GCOY_1622_MONOMER, Sputw3181_2060, Sputw3181_3030, Sputw3181_0855, MetaCyc_GCOY_875_MONOMER, Sputw3181_2378, MetaCyc_GCOY_2456_MONOMER, Sputw3181_0982, Sputw3181_0771, Sputw3181_1250, MetaCyc_GCOY_1002_MONOMER, Sputw3181_2289, MetaCyc_GCOY_2367_MONOMER, MetaCyc_GCOY_791_MONOMER, MetaCyc_GCOY_1281_MONOMER, Sputw3181_3302, MetaCyc_GCOY_3406_MONOMER, Sputw3181_2523, Sputw3181_3238, MetaCyc_GCOY_3342_MONOMER, MetaCyc_GCOY_3128_MONOMER, Sputw3181_3554, Sputw3181_2594, Sputw3181_3444, MetaCyc_GCOY_2689_MONOMER, MetaCyc_GCOY_3549_MONOMER, Sputw3181_4008, MetaCyc_GCOY_4127_MONOMER, Sputw3181_1639, Sputw3181_3159, MetaCyc_GCOY_1696_MONOMER, MetaCyc_GCOY_3263_MONOMER, Sputw3181_1860, MetaCyc_GCOY_1923_MONOMER, Sputw3181_1837, Sputw3181_1967, Sputw3181_3076, Sputw3181_2706, MetaCyc_GCOY_3659_MONOMER, Sputw3181_3244, MetaCyc_GCOY_3348_MONOMER, MetaCyc_GCOY_3378_MONOMER, MetaCyc_GCOY_91_MONOMER